One subsystem of KBase model GCF_000015645.1, a genome-scale metabolic model of Prochlorococcus marinus str. AS9601: 9 reactions and 6 genes.
The model file names no subsystems; reactions are grouped by the subsystem or pathway that their identifiers have in BiGG, VMH, KEGG or MetaCyc, so a group may be only a fragment of its pathway.

- D-Ribulose5-phosphate → Formate + H+ + 3-4-dihydroxy-2-butanone4-phosphate in the cytosol. D-ribulose 5-phosphate formate-lyase (L-3,4-dihydroxybutan-2-one 4-phosphate-forming) (EC 4.1.99.12), encoded by A9601_RS13745.
- 4--1-D-Ribitylamino-5-aminouracil + 3-4-dihydroxy-2-butanone4-phosphate ⇌ 2 H2O + Phosphate + H+ + 6-7-Dimethyl-8--1-D-ribityllumazine in the cytosol. 5-amino-6-(D-ribitylamino)uracil butanedionetransferase (EC 2.5.1.78), encoded by A9601_RS17845.
- H+ + 2 6-7-Dimethyl-8--1-D-ribityllumazine → Riboflavin + 4--1-D-Ribitylamino-5-aminouracil in the cytosol. 6,7-Dimethyl-8-(1-D-ribityl)lumazine:6,7-dimethyl-8-(1-D-ribityl)lumazine 2,3-butanediyltransferase (EC 2.5.1.9), encoded by A9601_RS11505.
- ATP + Riboflavin ⇌ ADP + FMN + H+ in the cytosol. ATP:riboflavin 5'-phosphotransferase (EC 2.7.1.26), encoded by A9601_RS16075.
- ATP + FMN → PPi + FAD in the cytosol. ATP:FMN adenylyltransferase (EC 2.7.7.2), encoded by A9601_RS16075.
- 3 H2O + GTP → PPi + Formate + 3 H+ + 2,5-Diamino-6-(5'-phosphoribosylamino)-4-pyrimidineone in the cytosol. GTP 7,8-8,9-dihydrolase (diphosphate-forming) (EC 3.5.4.25), encoded by A9601_RS13745.
- H2O + H+ + 2,5-Diamino-6-(5'-phosphoribosylamino)-4-pyrimidineone → NH3 + 5-Amino-6--5-phosphoribosylaminouracil in the cytosol. 2,5-Diamino-6-hydroxy-4-(5-phosphoribosylamino)-pyrimidine 2-aminohydrolase (EC 3.5.4.26), encoded by A9601_RS16035 and A9601_RS09700.
- NADP + 5-Amino-6--5-phosphoribitylaminouracil ⇌ NADPH + H+ + 5-Amino-6--5-phosphoribosylaminouracil in the cytosol. 5-amino-6-(5-phosphoribitylamino)uracil:NADP+ 1'-oxidoreductase (EC 1.1.1.193), encoded by A9601_RS09700 and A9601_RS16035.
- H2O + 5-Amino-6--5-phosphoribitylaminouracil → Phosphate + 4--1-D-Ribitylamino-5-aminouracil in the cytosol. pyrimidine phosphatase (EC 3.1.3.-, 3.1.3.104), no gene assigned.

Genes: A9601_RS13745, A9601_RS16075, A9601_RS17845, A9601_RS11505, A9601_RS16035, A9601_RS09700

Subsystem: Riboflavin metabolism